Exchange/demand reaction in Homo sapiens
Subsystem of Th17_Cell_SpecificModel (HelikarLab/COMO), a genome-scale metabolic model of Homo sapiens. It holds 949 reactions.

reaction | equation | compartment | EC | gene rule | PMID
Demand for ATP, Cytosolic | ATP + H2O → ADP + H+ + Orthophosphate | cytoplasm | - | - | -
Transport of Myo-Inositol 1-Phosphate, Proton Symport | H+ [extracellular] + 1D-Myo-Inositol 1-Phosphate [extracellular] ⇌ H+ [cytoplasm] + 1D-Myo-Inositol 1-Phosphate [cytoplasm] | several | - | - | -
Boundary reactions, nucleus, leaves the system: 13-Cis-Oxo-Retinoic Acid; 13-Cis-Retinoate; 4-Aminobutanoate; Biotin; Deoxyadenosine Triphosphate; Deoxycytidine-5'-Triphosphate; Deoxyguanosine-5'-Triphosphate; Deoxythymidine-5'-Triphosphate; Gda1 Hs; Ganglioside Gm1; 4 Hydroxy Retinoic Acid; Iinosine-5'-Triphosphate; 4-Oxo-13-Cis-Retinoate; 1-Phosphatidyl-1D-Myo-Inositol 3,5-Bisphosphate; All-Trans-Retinoate; (2S,3R)-2-Azaniumyl-3-Hydroxyoctadecyl Phosphate; Sphingosine 1-Phosphate.
Boundary reactions, mitochondrion, leaves the system: 1-Alpha,24R,25-Trihydroxyvitamin D2; Trans-4-Hydroxy-L-Proline; Biotin; Deoxyadenosine Triphosphate; Deoxycytidine-5'-Triphosphate; Deoxyguanosine-5'-Triphosphate; Deoxythymidine-5'-Triphosphate; Gd3; Thiamin.
Boundary reactions, cytoplasm, leaves the system: 4-Aminobutanoate; 4-S-Glutathionyl-5,6-Dihydroxyindoline; 5-S-Cysteinyldopamine; 6-Hydroxydopamine-Quinone; Adenosine-5'-Diphosphate-D-Ribose 2-Phosphate; Adrenaline; 2-Oxoglutarate; Anthranilate; L-Ascorbate; Band Membrane Protein (Methylated, Universal, Erythrocyte -> 2.1,3,4.1); N-Acetylmethionine; Chenodeoxycholic acid-24glucuronide, CDCA-24G; 5-S-Cysteinyldopa; Dopaminochrome; 5-S-Glutathionyl-Dopamine; 5-S-Glutathionyl-L-Dopa; Dopamine; Folate; Formate; D-Galactosamine; Hyodeoxycholic acid-24glucuronide, HDCA-24G; Potassium; 2-Keto-3-Deoxy-D-Glycero-D-Galactononic Acid; Kynurenic Acid; Lithocholic acid-24glucuronide, CDCA-24G; L-Cystine; L-Kynurenine; 1D-Myo-Inositol 1,3,4,5-Tetrakisphosphate; 1D-Myo-Inositol 1,3,4-Trisphosphate; 1D-Myo-Inositol 1,4,5-Trisphosphate; (1R,2R,3R,4R,5R,6S)-2,3,5,6-Tetrahydroxy-4-(Phosphonatooxy)Cyclohexyl Phosphate; Menaquinone-10; Menaquinone-11; Menaquinone-7; Menaquinone-8; Menaquinone-9; Myelin Sheath; Sodium; Nicotinamide; Nitrite; Phosphatidylcholine; Phosphocreatine; Phosphatidylethanolamine; (R)-Pantothenate; Spermine; Taurine; Tachysterol 3; (+)-Gama-Tocopherol.
Boundary reactions, Golgi, leaves the system: Core 5; Core 7; Core 8; GlcNac-Alpha-1,4-Core 2; ((N-Acetyl-D-Glucosaminyl)5-(Alpha-D-Mannosyl)2-Beta-D-Mannosyl-Diacetylchitobiosyl)-L-Asparagine (Protein).
Boundary reactions, endoplasmic_reticulum, leaves the system: Ethanolamine Phosphate; Glycophosphatidylinositol (Gpi) Signal Sequence (C-Terminal Peptide); M3Gacpail Prot Heparan Sulfate; ({[(mannosyl),(phosphoethanolaminyl)]-dimannosyl},{phosphoethanolaminyl})-mannosyl-glucosaminyl-acylphosphatidylinositol-Protein (M4B); Sodium; Phosphatidylethanolamine; Palmitoyl Coenzyme A (N-C16:0 Coenzyme A).
Boundary reactions, lysosome, leaves the system: Gd3; Protein-Linked Serine Residue (Glycosaminoglycan Attachment Site); Protein-Linked Serine Or Threonine Residue (O-Glycosylation Site).
Boundary reactions, peroxisome, leaves the system: Sodium.
Boundary reactions, extracellular, leaves the system: Fatty Acid 11-Cis-Retinol; 12-Hydroperoxyeicosa-5,8,10,14-tetraenoate; 12-HT or M-VI, 12-hydroxy tacrolimus; (R)-Propane-1,2-Diol; 13-Cis-Retinoate; 13-Cis-Retinoyl Glucuronide; 13,31-O-Didesmethyl-tacrolimus; 13-O-desmethyl tacrolimus, 13-DMT or M-I; 13,15-O-didesmethyl tacrolimus; 15, 31-O-Didesmethyl-tacrolimus; 15-DMT or M-III, 15-O-desmethyl tacrolimus; 15S-Hydroperoxyeicosatetraenoate; 15-Keto-Prostaglandin F2A; 1-Alpha,25-Dihydroxyvitamin D2; 1-hydroxy S-ibuprofen; 1-hydroxy S-ibuprofen-glucuronide; 1-Methylnicotinamide; 21-Hydroxypregnenolone; 2,3-Cyclic Uridine-5'-Monophosphate; (24R)-24,25-Dihydroxycalciol; Calcidiol; 2-Hydroxy-3-Methyl-Valerate; 2-hydroxy-atorvastatin-acid / ortho-hydroxy-atorvastatin acid; 2-hydroxy-atorvastatin-lactone / ortho-hydroxy-atorvastatin lactone; 2-Hydroxybutyrate; 2-hydroxy-S-ibuprofen; 2-hydroxy S-ibuprofen-glucuronide; 2-Hydroxy-Isovalerate; 2-Methyl-3-Hydroxy-Butyrate; 2-Methyl-3-Hydroxy-Valerate; 2-Methylcitrate; 2-Oxoadipate; 2-Phospho-D-Glycerate; 31-DMT or M-II, 31-O-desmethyl tacrolimus; 3-(4-Hydroxyphenyl)Lactate; 3-(4-Hydroxyphenyl)Pyruvate; (S)-3-Aminoisobutyric Acid; D-3-Amino-Isobutanoate; 3-Hydroxy Butyryl Carnitine; 3-Hydroxydodecanoylcarnitine; 3-Hydroxydecanoylcarnitine; 3-Hydroxy-3-Methyl-Glutarate; 3-Hydroxyhexadecenoylcarnitine; 3-Hydroxyhexadecanoylcarnitine; 3-hydroxy S-ibuprofen; 3-hydroxy S-ibuprofen-glucuronide; 3-Hydroxyisovaleric Acid; 3-Hydroxy-2-Methylpropanoate; 3-Hydroxypropionate; 3-(3-Hydroxy-Phenyl)Propionate; 3-(3-Hydroxy-Phenyl)Propionate Hydroxy Derivative Glucuronide; 3'-S-hydroxy-pravastatin; 3'-S-hydroxy-pravastatin-tetranor; 3-alpha-iso-pravastatin; 3-Hydroxy-Isovaleryl Carnitine; 3-Methyl-Glutaconate; 3-Methyl-Glutarate; 3-Methylhistidine; 3-Methyl-2-Oxobutanoate; 3-Methyl-2-Oxopentanoate; 3-Methoxytyramine; 3-Methyl-Thio-Propionate; 3-Hydroxyoctadecadienoylcarnitine; 3-Hydroxyoctadecanoyl Carnitine; 3-Hydroxy-Octadecenoyl Carnitine; 3-Hydroxy-Glutarate; 3-Phospho-D-Glycerate; 3-Hydroxy-Tetradecanoyl Carnitine; 3-Hydroxy Tetradecenoyl-7-Carnitine; 3-Hydroxy Trans7,10-Hexadecadienoyl Carnitine; 3-Hydroxy Trans5,8Tetradecadienoyl Carnitine; 3-Uridine-5'-Monophosphate; 4-Aminobutanal; 4-beta-OH-gliclazide; 4-S-Glutathionyl-5,6-Dihydroxyindoline; 4-hydroxy-atorvastatin-acid / para-hydroxy-atorvastatin acid; 4-hydroxy-atorvastatin-lactone / para-hydroxy-atorvastatin lactone; 4-Hydroxybenzoate; Trans-4-Hydroxy-L-Proline; 4-Methyl-2-Oxopentanoate; 4-Nitrophenolate; 4-Nitrophenyl Sulfate; 4-Hydroxy-Butyrate; 4-(Trimethylammonio)Butanoate; 5,6-Dihydrothymine; 5,6-Dihydrouracil; 17Beta-Hydroxy-5Alpha-Androstan-3-One; 5Alpha-Dihydrotestosterone Sulfate; 5-Amino-4-Oxopentanoate; 5-S-Cysteinyldopamine; 5(S)-Hydroperoxyeicosatetraenoic Acid; 5-Methylthioadenosine; 5-Methyltetrahydrofolate; 5-hydroxy-fluvastatin; 5-hydroxy-fluvastatin-glucuronide; 5-Hydroxyhexanoic Acid; 5-Oxoprolinate; 6-alpha-OH-gliclazide; 6-beta-OH-gliclazide; 6-beta-OH-gliclazide-glucuronide; 6-epipravastatin; 6-Hydroxymelatonin; 6-hydroxy-fluvastatin-glucuronide; 7-alpha-OH-gliclazide; 7-beta-OH-gliclazide; 7-beta-OH-gliclazide-glucuronide; Cholesta-5,7-Dien-3Beta-Ol; 7-Hydroxy-Octanoate; Fatty Acid 9-Cis-Retinol; Ammonioacetone; L-Arabinitol; D-Arabitol; Acetate; Acetoacetate; Acetaldehyde; Acetone; N-Acetyl-D-Galactosamine; Acetyl-Glycine; Acetyl Isoleucine (Chemspider Id: 9964364); N-Acetylleucine; Acetyl-L-Lysine; acetaminophen/paracetamol; acetaminophen-glutathione-conjugate; N-Acetylneuraminate; N(2)-Acetyl-L-Ornithine; O-Acetylcarnitine; Acetyl-Threonine; N-Acetyl-Tyrosine; Adenine; Adenosine; Adipic Acid; Adenosine-5'-Diphosphate-D-Mannose; 2-Hydroxyadipic Acid; Adenosine-5'-Diphosphate-D-Ribose 2-Phosphate; Adenosine-5'-Diphosphate-Ribose; Adrenic Acid; Adrenaline; 3Alpha-Hydroxy-5Beta-Androstan-17-One; S-Adenosyl-L-Homocysteine; 5-Amino-1-(5-Phospho-D-Ribosyl)Imidazole-4-Carboxamide; 1-Alkyl 2-Lysoglycerol 3-Phosphocholine; 2-Oxoglutarate; Allantoin; AM19 (cyclosporine); AM1A4N (cyclosporine); AM1Ac (cyclosporine); AM1A (cyclosporine); AM1AL (cyclosporine); AM1c4N9 (cyclosporine); AM1c9 (cyclosporine).
Boundary reactions, extracellular, leaves the system: AM1c (cyclosporine); AM1c-glucuronide (cyclosporine); AM1 (cyclosporine); AM4N9 (cyclosporine); AM4N (cyclosporine); AM9 (cyclosporine); S-Adenosyl-L-Methionine; S-Adenosylmethioninamine; Adenosine Monophosphate; Anthranilate; (20S)-20-Hydroxypregn-4-En-3-One; L-Arabinose; Arachidic Acid; Arachidonate; O-Arachidonoyl Ethanolamine; L-Arginosuccinic Acid; L-Ascorbate; Adenosine Triphosphate; atorvastatin-acid; atorvastatin-lactone; N-Benzoylglycinate; (R)-3-Hydroxybutyrate; Bis(Beta-Glucosyluronate)Bilirubin; Mono(Glucosyluronic Acid)Bilirubin; Biliverdin; Biotin; Butyrate; Benzoate; Nonanoic Acid; (S)-2-Aminobutanoate; Xanthurenic Acid; 13-L-Hydroperoxylinoleic Acid; 5-Hydroxyeicosatetraenoate; (5Z,9E,14Z)-(8Xi,11R,12S)-11,12-Epoxy-8-Hydroxyicosa-5,9,14-Trienoate; 2-Hydroxyestrone; 16Alpha-Hydroxyestrone; Uroporphyrin I; Coproporphyrin I; Coproporphyrin Iii; Prostaglandin J2; Lipoxin A4; Lipoxin B4; Picolinic Acid; Decenoyl Carnitine; Decanoyl Carnitine; Sebacoyl Carnitine; Anandamide; Dodecanedioyl Carnitine; 2-Arachidonoylglycerol; 5,6-Epoxy-8,11,14-eicosatrienoic Acid; 8,9-Epoxyeicosatrienoic Acid; 11,12-Epoxyeicosatrienoic Acid; 14,15-Epoxy-5,8,11-Eicosatrienoic Acid; 9,10-Epoxyoctadecenoic acid (9(10)-EpOME); (9Z)-12,13-Epoxyoctadecenoic acid (12(13)-EpOME); Hexadecanedioic Acid Mono-L-Carnitine Ester; Malonyl Carnitine; Butyryl Carnitine; Succinyl Carnitine; Tiglyl Carnitine; Glutaryl Carnitine; Hexanoyl Carnitine; Adipoyl Carnitine; Octenoyl Carnitine; Octanoyl Carnitine; Suberyl Carnitine; N-Carbamoyl-Beta-Alaninate; 3,5-Cyclic Adenosine Monophosphate; Caproic Acid; S-carboxy ibuprofen; S-carboxy ibuprofen glucuronide; Carnosine; N-Carbamoyl-L-Aspartate; Cytidine-5'-DIphosphate; Malonic Dialdehyde; 6-Oxo-Prostaglandin F1Alpha; 5Beta-Cholestane-3Alpha,7Alpha,12Alpha,24S,25-Pentol; Homocysteine Thiolactone; 11-Dehydrothromboxane B2; 9-Cis-Retinoate; 4-Hydroxy-2-Nonenal; Beta-Hydroxy-Beta-Methylbutyrate; 9,10-Hydroxyoctadec-12(Z)-Enoate; 12,13-Hydroxyoctadec-9(Z)-Enoate; 6,7-Dihydroxy-1,2,3,4-Tetrahydroisoquinoline; 3-O-Methyldopa; 6-Trans-Leukotriene B4 (5S,12R-Dihydroxy-6E,8E,10E,14Z-Eicosatetraenoic Acid); 11-Cis-Eicosenoate; 15-Hydroxy-(8Z,11Z,13E)-Eicosatrienoate; Maltononaose; Maltodecaose; O-Methylhippurate; 15-Deoxy-Prostaglandin J2; 5-S-Glutathionyl-Dopamine; 15-Deoxy-Pgd2; 1,2-Dehydrosalsolinol; Peroxynitrite; N-Acetyl-Seryl-Aspartyl-Lysyl-Proline; N-Acetyl-Seryl-Aspartate; Lysyl-Proline; 15R-Hydroxy-5Z,8Z,11Z,13E,17Z-Eicosapentaenoic Acid; 15(S)-(15R)-15-Hydroxyeicosa-5Z,8Z,11Z,13E,17Z-Pentaenoate; Leukotriene B5; (+-)-5-Hydroxy-6E,8Z,11Z,14Z,17Z-Eicosapentaenoic Acid; 5,15-Dihydroxyeicosatetraenoic Acid; 14,15-Dihete; L-Cysteinylglycine; Choline Phosphate; Cholesterol; Cholesterol Sulfate; Chitin; Citrate; Docosapentaenoic Acid; Cytidine 5'-Monophosphate; Cocaine; Core 5; Core 7; Core 8; carboxy-gliclazide; N-Acylsphingosine; Ceramide 1-Phosphate; L-Carnitine; Creatinine; Cervonic Acid, C22:6 N-3; cerivastatin; cerivastatin-M1; cerivastatin-M23; cyclosporine; cyclosporine-sulphate; Cytidine-5'-Triphosphate; Hydrogen Cyanide; cysteine-conjugate-acetaminophen; Cysteamine; Cytidine; Diglyceride; Deoxycholate; Deoxycytidylic Acid; (4Z,7Z,10Z,13Z,16Z)-Docosa-4,7,10,13,16-Pentaenoic Acid; Dodecanoic Acid; Dodecenoyl Carnitine; Lauroyl Carnitine; Decadienoyl Carnitine; deoxy-fluvastatin-dinor; Glycochenodeoxycholate; Dgmp; Deoxyguanosine-5'-Triphosphate; Dihydroxyacetone Phosphate; 6,7-Dihydrobiopterin; Dehydroascorbide; dehydro-gliclazide.
Boundary reactions, extracellular, leaves the system: C12:0-Ethanolamide, Didecanoyl Ethanolamide; Dihomo-Gamma-Linolenoyl Ethanolamide; Deoxyinosine-5'-Triphosphate; Dihomo-Gamma-Linolenate; N,N-Dimethylglycine; 2,6 Dimethylheptanoyl Carnitine; 13-Docosenoate; Docosahexaenoyl Ethanolamide; Docosanoic Acid; Docosatetraenoyl Ethanolamide (22:4, Delta 7, 10, 13, 16); Dodecanedioic Acid; Dolichol, Human Liver Homolog; Dopamine-3-O-Glucuronide; Dopamine-4-O-Glucuronide; Dopamine 4-O-Sulphate; Dopamine 3-O-Sulfate; Dephospho Coenzyme A; 2-Deoxy-D-Ribose; Desmosterol; Deoxythymidine-5'-Diphosphate; Deoxythymidine-5'-Phosphate; Deoxythymidine-5'-Triphosphate; Phosphorylase-Limit Dextrin (Glycogenin-1,6{4[1,4-Glc], 4[1,4-Glc]}); Ecgoninium Methyl Ester; Trans,Cis,Cis-2,11,14-Eicosatrienoic Acid; Omega-3-Arachidonic Acid; (9E)-Octadecenoic Acid; Elaidic carnitine; 31-O-Desmethyl,19-Hydroxy,37, 39-Epoxy-tacrolimus; Estradiol; Estriol; Estrone; Ethanolamine; Ethanolamine Phosphate; Ethylmalonic Acid; Ethanol; F1Alpha; Flavin Adenine Dinucleotide Oxidized; Formaldehyde; D-Fructose 1,6-Bisphosphate; Formyl-N-Acetyl-5-Methoxykynurenamine; Folate; Formate; Fumarate; fluvastatin; des-isopropyl-dihydro-fluvastatin-tetranor; des-isopropyl-dihydro-fluvastatin-tetranor-glucuronide; Glycerophosphocholine; D-Galactose; D-Galactosamine; Galactitol; D-Glucosamine; Globoside; Glycocholate; glucuronide-conjugate of 3-methoxy-acetaminophen; D-Gluconate; D-Glucuronate; 5-L-Glutamyl-L-Alanine; Gamma-L-Glutamyl-L-Cysteine; D-Glucosyl-N-Acylsphingosine; Glutaconate; Glyoxylate; D-Glyceraldehyde; Glycerol; D-Glycerate; (S)-Glycerate; Glycerol 2-Phosphate; Glycerol 3-Phosphate; Glycolate; Glycylproline; Gliclazide; GlcNac-Alpha-1,4-Core 2; Glycophosphatidylinositol (Gpi) Signal Sequence (C-Terminal Peptide); Gq1B; Gq1Balpha; glucuronide-thiomethyl-acetaminophen conjugate; Glutathione Disulfide (Oxidized Glutathione); Reduced Glutathione; Guanidinoacetic Acid; Hyaluronan; Hyaluronan Biosynthesis, Precursor 1; Apoa1; ApoB100; ApoC1; ApoC2; ApoC3; ApoE; Hydrosulfide; Cis-Aconitate; 2,5-Dihydroxybenzoate; Chitobiose; Methylmalonate; 3-Keto-Beta-D-Galactose; Galactosylglycerol; 3-Ketolactose; Uroporphyrinogeni; Coproporphyrinogen I; Prostaglandin-A2; Prostaglandin-E3; L-Homocysteine; Hexadecanoate (N-C16:0); Hexadecenoate (N-C16:1); Palmitoleoyl-Carnitine; Trans-Hexadec-2-Enoyl Carnitine; High Density Lipoprotein; Heptadecanoyl Thanolamide (C17:0); 4-Hydroxyestradiol; Cerotic Acid; Hexadecenoyl Ethanolamide, C16:1-Ethanolamide (Delta 9); Hexadecanediocacid; Homogentisate; Homocarnosine; Homocitrulline; Margaric Acid; 4 Hydroxy Retinoic Acid; Hexanoate (N-C6:0); Hexanoyl Coenzyme A (N-C6:0Coenzyme A); Hypotaurine; ibuprofen-R; ibuprofen-S; ibuprofen acyl glucuronide; Isocitric Acid; Intermediate Density Lipoprotein; Inosine-5'-Diphosphate; Inosine-5'-Monophosphate; Indole-3-Acetate; Inosine; Itaconic Acid; Iinosine-5'-Triphosphate; Isovaleryl Carnitine; 2-Keto-3-Deoxy-D-Glycero-D-Galactononic Acid; Kynurenic Acid; (R)-Lactate; (S)-Lactate; Lanosterol; Lactose; L-Cysteic Acid; Low Density Lipoprotein; W-Carboxy Leukotriene B4; W-Hydroxyl Leukotriene B4; Leukotriene D4; Leukotriene E4; Leucylleucine; Lignocerate; L-Homocystine; Linoleoyl Ethanolamide; Linoelaidic Acid (All Trans C18:2); 6Z,9Z-Octadecadienoylcarnitine; Linoleate; Linoleyl Carnitine.
Boundary reactions, extracellular, leaves the system: Alpha-Linolenate; Gamma-Linolenate; 1-Acyl-Sn-Glycero-3-Phosphocholine; L-Pipecolic Acid; Losartan-E3174/ losartan-M6; Losartan; Losartan-M4 (glucuronide derivative); Losartan-N2-glucuronide / Losartan-M7; 10Z-Heptadecenoic Acid; 11Z,14Z-Eicosadienoic Acid; 11Z,14Z,17Z-Eicosatrienoic Acid; 13Z-Eicosenoic Acid; 13Z-Octadecenoic Acid; 13Z,16Z-Docosadienoic Acid; 7Z-Octadecenoic Acid; 7Z-Tetradecenoic Acid; 10Z,13Z,16Z,19Z-Docosatetraenoic Acid; 10Z,13Z,16Z-Docosatriynoic Acid; 12Z,15Z,18Z,21Z-Tetracosatetraenoic Acid; 13Z,16Z,19Z-Docosatrienoic Acid; 7Z-Hexadecenoic Acid; 8Z,11Z-Eicosadienoic Acid; 9Z-Eicosenoic Acid; 9Z-Heptadecenoic Acid; 11Z-Docosenoic Acid; D-Glucose 1,6-Bisphosphate; Glycodeoxycholic Acid; Heneicosanoic Acid; Hyodesoxycholic Acid; Maltoheptaose; Maltohexaose; Maltopentaose; Maltotetraose; 5Z,8Z,11Z-Eicosatrienoic Acid; Nefa-Blood-Pool-Out; Nonadecanoic Acid; 5Z-Tetradecenoic Acid; Tricosanoic Acid; Tridecanoic Acid; 17Z-Hexacosenoic Acid; M3Gacpail Prot Heparan Sulfate; Monoacylglycerol 2; 1-Arachidonoyl Glycerol; 1-Linoleoylglycerol; 1-Oleoylglycerol; 1-Palmitoylglycerol; 1-Stearoylglycerol; (S)-Malate; Maltose; Maltoheptaose; Maltohexaose; Maltopentaose; Maltotriose; Maltotetraose; D-Mannose; Midazolam; Midazolam-glucuronide; Melatonin; Methanol; Metanephrine; 3-Mercaptolactate-Cysteine Disulfide; Methyl-Succinate; (R)-Mevalonate; Methyl-hydroxy-gliclazide; 1D-Myo-Inositol 1-Phosphate; 5,10-Methylenetetrahydrofolate; Menaquinone-10; Menaquinone-11; Menaquinone-7; Menaquinone-8; Menaquinone-9; Methylglyoxal; Mevalonate-Lactone; ((N-Acetyl-D-Glucosaminyl)5-(Alpha-D-Mannosyl)2-Beta-D-Mannosyl-Diacetylchitobiosyl)-L-Asparagine (Protein); N-Acetyl-L-Aspartate; N-Acetylvanilalanine; Nicotinamide Adenine Dinucleotide; Nicotinamide; Nifedipine; acid metabolite of nifedipine; lactone form of nifedipine; Nitropyridine metabolite of nifedipine; hydroxy metabolite of nifedipine; Nicotinate D-Ribonucleotide; L-Normetanephrine; Nervonic Acid; Superoxide; Oxaloacetate; 9-O-Acetylated Gd3; Octadecanoate (N-C18:0); Octadecenoate (N-C18:1); Octanoate (N-C8:0); L-Oleoylcarnitine; Hydroxide Ion; Oleoyl Ethanolamide; Orotate; Orotidine 5'-Phosphate; oxypurinol; oxypurinol-1-riboside; oxypurinol-7-riboside; Phosphatidate; Phenylacetate; 1-Alkyl 2-Acteylglycerol 3-Phosphocholine; 1-Arachidonoylglycerophosphoinositol; 1-Palmitoylglycerophosphoinositol; Pantetheine 4-Phosphate; Phosphatidylcholine; 2-Linoleoylglycerophosphocholine; 2-Oleoylglycerophosphocholine; 2-Palmitoylglycerophosphocholine; 2-Stearoylglycerophosphocholine; 1-Arachidonoyl-Glycero-3-Phosphocholine; 1-Docosahexaenoylglycerophosphocholine; 1-Eicosadienoylglycerophosphocholine (Delta 11,14); 1-Eicosatrienoylglycerophosphocholine (Delta 11, 14, 17); 1-Heptadecanoylglycerophosphocholine; 1-Linoleoylglycerophosphocholine (Delta 9,12); 1-Myristoylglycerophosphocholine; 1-Pentadecanoylglycerophosphocholine, Sn1-Lpc (15:0); 1-Octadeca-Trienoylglycerophosphocholine, Sn1-Lpc (18:3, Delta 9, 12, 15); 1-Octadeca-Trienoylglycerophosphocholine, Sn1-Lpc (18:3, Delta 6, 9, 12); 1-Nonadecanoylglycerophosphocholine, Sn1-Lpc (19:0); 1-Eicosenoylglycerophosphocholine (Delta 11) ,Sn1-Lpc (20:1); 1-Dihomo-Linolenoylglycerophosphocholine (20:3, Delta 8, 11, 14), Lysopc A C20:3; 1-Eicosatetraenoylglycerophosphocholine (Delta 8, 11, 14, 17), Sn1-Lpc (20:4); 1-Eicosapentenoylglycerophosphocholine (Delta 5, 8, 11, 14, 17), Sn1-Lpc (20:5); 1-Docosatetraenoylglycerophosphocholine (Delta 7, 10, 13, 16), Sn1-Lpc (22:4); 1-Docosapentenoylglycerophosphocholine (Delta 7, 10, 13, 16, 19), Sn1-Lpc (22:5)-W3; 1-Docosapentenoylglycerophosphocholine (Delta 4, 7, 10, 13, 16), Sn1-Lpc (22:5)-W6; 1-Docosahexenoylglycerophosphocholine (Delta 4, 7, 10, 13, 16, 19), Sn1-Lpc (22:6); 1-Lignocericylglycerophosphocholine (24:0), Lysopc A C24; Lysopc A C26:1 (Delta 5); Lysopc A C28:0; Lysopc A C28:1 (Delta 5); 1-Oleoylglycerophosphocholine (Delta 9); 1-Palmitoylglycerophosphocholine; 1-Palmitoleoylglycerophosphocholine (Delta 9); 1-Stearoylglycerophosphocholine; Phosphocreatine; O-Propanoylcarnitine; Phosphatidylethanolamine; 1-Didecanoylglycerophosphoethanolamine (C12:0 Pe); 1-Tridecanoylglycerophosphoethanolamine (C13:0 Pe); 1-Myristoylglycerophosphoethanolamine (C14:0 Pe); 1-Pentadecanoylglycerophosphoethanolamine (C15:0 Pe); 1-Hexadecenoylglycerophosphoethanolamine (C16:1 Pe, Delta 9); 1-Heptadecanoylglycerophosphoethanolamine (C17:0 Pe); 1-Eicosatrienoylglycerophosphoethanolamine (Delta 11, 14, 17), Lpe (20:3); 1-Docosatetraenoyglycerophosphoethanolamine (22:4, Delta 7, 10, 13, 16); 1-Docosahexenoylglyceroethanolamine (Delta 4, 7, 10, 13, 16, 19), Lpe (22:6).
Boundary reactions, extracellular, leaves the system: 2-Linoleoylglycerophosphoethanolamine; 1-Arachidonoyl-Sn-Glycero-3-Phosphoethanolamine; 1-Dihomo-Linolenoylglycerophosphoethanolamine (20:3, Delta 8, 11, 14); 1-Linoleoylglycerophosphoethanolamine (Delta 9,12); Pentadecanoyl Thanolamide (C15:0); 1-Oleoylglycerophosphoethanolamine (Delta 9); Phosphoenolpyruvate; 1-Palmitoylglycerophosphoethanolamine; Peptidyl-L-Lysine; 1-Stearoylglycerophosphoethanolamine; Phosphatidylglycerol; Phenylacetylglycine; (2S)-4-Carbamoyl-2-(2-Phenylacetamido)Butanoate; Phenyllactate; Keto-Phenylpyruvate; Phylloquinone; Phytanate; Palmitoylethanolamide; L-Palmitoylcarnitine; (R)-Pantothenate; Propionate; Porphobilinogen; Diphosphate; Pristanic Acid; des-isoproylpropionic-acid-fluvastatin; L-Prolinylglycine; Prostaglandin H2; Prostaglandin I2; 5-Phospho-Alpha-D-Ribose 1-Diphosphate; Phosphatidylserine; O-Phospho-L-Serine; Pentadecanoic Acid; Putrescine; Pantetheine; pitavastatin; pitavastatin-lactone; pravastatin; pravastatin glucuronide; Pyridoxamine; Pyridoxal; Pyridoxal 5-Phosphate; Pyridoxine; Pyruvate; Ubiquinone-10; Ubiquinol-10; D-Ribulose; D-Ribitol; Fatty Acid Retinol; Retinal; Retinol; 9-Cis-Retinol; 11-Cis-Retinol; All-Trans-Retinoate; D-Ribose; rosuvastatin; R Total; R Total 2 Position; R Total 3 Position; De-Fuc Form Of Pa6 (Wo Peptide Linkage); sulphate-conjugate-3-methoxy-acetaminophen; Sebacicacid; S-Sulfo-L-Cysteine; (S)-3-Sulfonatolactate; simvastatin lactone form; simvastatin dihydroxy acid form; Sulfite; Sphingosylphosphorylcholine; (2S,3R)-2-Azaniumyl-3-Hydroxyoctadecyl Phosphate; Sphinganine; Sphingosine; Sphingomyelin; Sphingosine 1-Phosphate; Spermidine; Spermine; Squalene; sulphate-conjugate of thiomethyl-acetaminophen; O-Octadecanoyl-R-Carnitine; Stearoyl Ethanolamide; Stearidonic Acid C18:4, N-3; Suberic Acid; Succinic Semialdehyde; Tacrolimus; Triglyceride; Taurine; Taurocholic acid; Thiocyanate; Taurochenodeoxycholate; Taurodeoxycholic Acid; Tetradecadienoyl Carnitine; Cia-5,8, Tetradecadienoic Acid; C14:0-Ethanolamide, Tetradecanoyl Ethanolamide; Tetradecenoyl Carnitine; 6Z,9Z,12Z,15Z,18Z,21Z-Tetracosahexaenoic Acid; 9Z,12Z,15Z,18Z,21Z-Tetracosapentaenoic Acid; 6Z,9Z,12Z,15Z,18Z-Tetracosapentaenoic Acid; 9Z,12Z,15Z,18Z-Tetracosatetraenoic Acid; 5,6,7,8-Tetrahydrobiopterin; Thiamin; Thiamin Monophosphate; threo-isomer of fluvastain; L-Threonate; trans-lactone-fluvastatin; Torasemide; Torasemide-M3; N6,N6,N6-Trimethyl-L-Lysine; Timnodonic Acid C20:5, N-3; Trehalose; Tridecanoyl Thanolamide (C13:0); thiomethyl-sulphoxide-acetaminophen-glucuronide; thiomethyl-sulphoxide-acetaminophen-sulphate; Testosterone; Testosterone Sulfate; Thiosulfate; Tetradecanoic Acid; 9E-Tetradecenoic Acid (N-C14:1); Tetradecenoylcarnitine(5); Thromboxane A2; Thromboxane B2; Uridine Diphosphate; Uridine-5'-Diphosphate-Glucuronate; Uridine-5'-Monophosphate; Urate; Uridine-5'-TrIphosphate; Vaccenic Acid; Omega Hydroxy Hexadecanoate (N-C16:0); Xanthine; Xanthylic Acid; 27-Hydroxycholesterol; 1-Linoleoyl-Cholesterol, Cholesterol-Ester (18:2, Delta 9, 12); 1-Gamma-Linolenoyl-Cholesterol, Cholesterol-Ester (18:3, Delta 6, 9, 12); 1-Timnodnoyl-Cholesterol, Cholesterol-Ester (20:5, Delta 5,8,11,14,17); Cholesteryl Docosahexanoate, Cholesterol-Ester (22:6, Delta 4,7,10,13,16,19); 7Alpha,27-Dihydroxycholesterol; Xanthosine; Aldehydo-D-Xylose; Xylitol; D-Xylulose; L-Xylulose; Cis,Cis-11,14-Eicosadienoic Acid; Decanoate (N-C10:0).
Boundary reactions, extracellular, both ways: Beta-Alanine; D-Alanine; L-Alanine; L-Arginine; L-Asparagine; L-Aspartate; Calcium; Chloride; Carbon Monoxide; Carbon Dioxide; L-Cysteine; Iron (Fe2+); D-Glucose; L-Glutamine; L-Glutamate; Glycine; Proton; Carbonic Acid; Water; Hydrogen Peroxide; Bicarbonate; L-Histidine; L-Isoleucine; Potassium; L-Leucine; L-Lysine; L-Methionine; Sodium; Ammonium; Nitrite; Oxygen; Ornithine; D-Ornithine; L-Phenylalanine; Orthophosphate; L-Proline; Riboflavin; L-Serine; Sulfate; L-Threonine; L-Tryptophan; L-Tyrosine; L-Valine; Calciol.
Boundary reactions, cytoplasm, closed by default: Fatty Acid 11-Cis-Retinol; 5(S)-Hydroperoxyeicosatetraenoic Acid; Fatty Acid 9-Cis-Retinol; L-Alanine; L-Arginine; L-Asparagine; L-Aspartate; Band Membrane Protein (Universal, Erythrocyte --> 2.1,3,4.1); Biotin; Chenodeoxycholate; Cervonyl Coenzyme A; 5Beta-Cholestane-3Alpha,7Alpha,12Alpha,24S,25-Pentol; Choline; Cholate; L-Citrulline; Coenzyme A; Cervonic Acid, C22:6 N-3; L-Cysteine; Deoxycholate; Glycochenodeoxycholate; 3Alpha,7Alpha-Dihydroxy-5Beta-Cholestanate; Flavin Adenine Dinucleotide Oxidized; Glycocholate; L-Glutamine; L-Glutamate; Glycine; Glycogen, Structure 2 (Glycogenin-1,6-{7[1,4-Glc], 4[1,4-Glc]}); Lithocholate; Hexadecanoate (N-C16:0); L-Histidine; L-Isoleucine; L-Leucine; Linoleate; Linoleic Coenzyme A; Alpha-Linolenoyl Coenzyme A; Gamma-Linolenoyl Coenzyme A; L-Lysine; L-Methionine; Nicotinamide Adenine Dinucleotide; Nicotinamide Adenine Dinucleotide Phosphate; Octadecenoyl Coenzyme A (N-C18:1 Coenzyme A); L-Phenylalanine; Phylloquinone; Palmitoyl Coenzyme A (N-C16:0 Coenzyme A); L-Proline; Pyridoxamine; Pyridoxal; Pyridoxine; Fatty Acid Retinol; Retinol; L-Serine; Stearoyl Coenzyme A (N-C18:0 Coenzyme A); Triglyceride; Taurocholic acid; Taurochenodeoxycholate; Taurodeoxycholic Acid; 3Alpha,7Alpha,12Alpha-Trihydroxy-5Beta-Cholestanoate; 5,6,7,8-Tetrahydrofolate; Thiamine Diphosphate; Thiamine-Triphosphate; L-Threonine; Timnodonic Acid C20:5, N-3; Eicosa-5,8,11,14,17-All-Cis-Pentaenoyl Coenzyme A; L-Tryptophan; Tyr-194 Of Apo-Glycogenin Protein (Primer For Glycogen Synthesis); L-Tyrosine; L-Valine; Calciol; 5Beta-Cholestane-3Alpha,7Alpha,26-Triol; 7Alpha-Hydroxycholest-4-En-3-One; 7Alpha,12Alpha-Dihydroxycholest-4-En-3-One.
Boundary reactions, endoplasmic_reticulum, closed by default: Protein-Linked Serine Residue (Glycosaminoglycan Attachment Site).
Boundary reactions, extracellular, closed by default: ({[(mannosyl),(phosphoethanolaminyl)]-dimannosyl},{phosphoethanolaminyl})-mannosyl-glucosaminyl-acylphosphatidylinositol-Protein (M4B).